# De Novo Triacylglycerol Biosynthesis TG(i-24:0/18:0/i-12:0) (SMP0108082, PW109123)

Organism: Rattus norvegicus
Category: Metabolic

## Reactions
1. NADH + Dihydroxyacetone phosphate + Hydrogen Ion => NAD + Glycerol 3-phosphate; enzyme: Glycerol-3-phosphate dehydrogenase [NAD(+)], cytoplasmic (Gpd1l)
2. Isotetracosanoyl-CoA + Glycerol 3-phosphate => Coenzyme A + LPA(i-24:0/0:0); enzyme: Glycerol-3-phosphate acyltransferase 2, mitochondrial (Gpat2)
3. Transport: LPA(i-24:0/0:0) [Mitochondrial Outer Membrane] => LPA(i-24:0/0:0) [Endoplasmic Reticulum Membrane]
4. Stearoyl-CoA + LPA(i-24:0/0:0) => Coenzyme A + PA(i-24:0/18:0); enzyme: 1-acylglycerol-3-phosphate O-acyltransferase 1
5. Water + PA(i-24:0/18:0) => DG(i-24:0/18:0/0:0) + Phosphate; enzyme: Lipin 2
6. DG(i-24:0/18:0/0:0) + Isododecanoyl-CoA => Coenzyme A + TG(i-24:0/18:0/i-12:0); enzyme: Diacylglycerol O-acyltransferase (Dgat1)

## Linked pathways
Glycolysis via Dihydroxyacetone phosphate

## Proteins
Glycerol-3-phosphate dehydrogenase [NAD(+)] (Gpd1l, D3ZAP9); Glycerol-3-phosphate acyltransferase 2, mitochondrial (Gpat2, D3ZI76); 1-acylglycerol-3-phosphate O-acyltransferase 1; Lipin 2; Diacylglycerol O-acyltransferase 1 (Dgat1, Q9ERM3)

## Metabolites
Coenzyme A; DG(i-24:0/18:0/0:0); Dihydroxyacetone phosphate; Glycerol 3-phosphate; Hydrogen Ion; Isododecanoyl-CoA; Isotetracosanoyl-CoA; LPA(i-24:0/0:0); NAD; NADH; PA(i-24:0/18:0); Phosphate; Stearoyl-CoA; TG(i-24:0/18:0/i-12:0); Water

## Summary
A triglyceride (TG, triacylglycerol, TAG, or triacylglyceride) is an ester derived from glycerol and three fatty acids. Triglycerides are the main constituents of body fat in humans and other animals, as well as vegetable fat. They are also present in the blood to enable the bidirectional transference of adipose fat and blood glucose from the liver, and are a major component of human skin oils (Wikipedia). De novo biosynthesis of triglycerides is also known as the phosphatidic acid pathway, and it is mainly associated with the liver and adipose tissue. All membrane-localized enzymes are coloured dark green in the image. First, dihydroxyacetone phosphate (or glycerone phosphate) from glycolysis is used by the cytosolic enzyme glycerol-3-phosphate dehydrogenase [NAD(+)] to synthesize sn-glycerol 3-phosphate. Second, the mitochondrial outer membrane enzyme glycerol-3-phosphate acyltransferase esterifies an acyl-group to the sn-1 position of sn-glycerol 3-phosphate to form 1-acyl-sn-glycerol 3-phosphate (lysophosphatidic acid or LPA). The next three steps are localized to the endoplasmic reticulum membrane. The enzyme 1-acyl-sn-glycerol-3-phosphate acyltransferase converts LPA into phosphatidic acid (1,2-diacyl-sn-glycerol 3-phosphate) by esterifying an acyl-group to the sn-2 position of the glycerol backbone. Next, magnesium-dependent phosphatidate phosphatase catalyzes the conversion of phosphatidic acid into diacylglycerol. Last, the enzyme diacylglycerol O-acyltransferase synthesizes triacylglycerol from diacylglycerol and a fatty acyl-CoA.